SRR9222363.asm1 (Gibbons-Lab/2021_microbiome_course_data): Membrane Lipid Metabolism
Organism: an organism or community that the file does not name
30 reactions and 15 genes.
The model file names no subsystems; reactions are grouped by the subsystem or pathway that their identifiers have in BiGG, VMH, KEGG or MetaCyc, so a group may be only a fragment of its pathway.

reaction | equation | compartment | EC | gene rule | PMID
ACACT3r: Acetyl-CoA C-acyltransferase (hexanoyl-CoA) (r) | Acetyl-CoA + Hexanoyl-CoA (n-C6:0CoA) <=> 3-Oxooctanoyl-CoA + CoA | cytosol | 2.3.1.9 | - | -
ACCOAC: Acetyl-CoA carboxylase | Acetyl-CoA + ATP + Bicarbonate => ADP + H+ + Malonyl CoA + Phosphate | cytosol | 6.4.1.2 | k141_106_152 or k141_25_49 or k141_36_27 or k141_81_37 or k141_81_39 or (k141_106_152 and k141_36_28) or (k141_138_21 and k141_36_27) or (k141_36_27 and k141_36_29) or (k141_36_27 and k141_81_39) | -
MCOATA: Malonyl-CoA-ACP transacylase | Acyl carrier protein + Malonyl CoA <=> CoA + Malonyl-[acyl-carrier protein] | cytosol | 2.3.1.-, 2.3.1.0, 2.3.1.39, 2.3.1.85, 2.3.1.86 | k141_84_116 or (k141_25_12 and k141_84_116) | -
ACOAD2f: Acyl-CoA dehydrogenase (hexanoyl-CoA) | FAD + Hexanoyl-CoA (n-C6:0CoA) <=> FADH2 + Trans-Hex-2-enoyl-CoA | cytosol | 1.3.99.3 | k141_173_57 | -
ECOAH2: 3-hydroxyacyl-CoA dehydratase (3-hydroxyhexanoyl-CoA) | (S)-3-Hydroxyhexanoyl-CoA <=> H2O + Trans-Hex-2-enoyl-CoA | cytosol | 4.2.1.17, 4.2.1.74 | k141_84_20 | -
ACOAD3f: Acyl-CoA dehydrogenase (octanoyl-CoA) | FAD + Octanoyl-CoA (n-C8:0CoA) <=> FADH2 + Trans-Oct-2-enoyl-CoA | cytosol | 1.3.3.6, 1.3.8.7, 1.3.8.8, 1.3.99.-, 1.3.99.3 | k141_173_57 | -
ECOAH3: 3-hydroxyacyl-CoA dehydratase (3-hydroxyoctanoyl-CoA) | (S)-3-Hydroxyoctanoyl-CoA <=> H2O + Trans-Oct-2-enoyl-CoA | cytosol | 4.2.1.17, 4.2.1.74 | k141_84_20 | -
ACOAD4f: Acyl-CoA dehydrogenase (decanoyl-CoA) | Decanoyl-CoA (n-C10:0CoA) + FAD <=> Trans-Dec-2-enoyl-CoA + FADH2 | cytosol | 1.3.99.3 | k141_173_57 | -
ECOAH4: 3-hydroxyacyl-CoA dehydratase (3-hydroxydecanoyl-CoA) | (S)-3-Hydroxydecanoyl-CoA <=> Trans-Dec-2-enoyl-CoA + H2O | cytosol | 4.2.1.17, 4.2.1.74 | k141_84_20 | -
ACOAD5f: Acyl-CoA dehydrogenase (dodecanoyl-CoA) | Dodecanoyl-CoA (n-C12:0CoA) + FAD <=> Trans-Dodec-2-enoyl-CoA + FADH2 | cytosol | 1.3.3.6, 1.3.8.7, 1.3.8.8, 1.3.99.-, 1.3.99.3 | k141_173_57 | -
ECOAH5: 3-hydroxyacyl-CoA dehydratase (3-hydroxydodecanoyl-CoA) | (S)-3-Hydroxydodecanoyl-CoA <=> Trans-Dodec-2-enoyl-CoA + H2O | cytosol | 4.2.1.17, 4.2.1.74 | k141_84_20 | -
ACOAD6f: Acyl-CoA dehydrogenase (tetradecanoyl-CoA) | FAD + Tetradecanoyl-CoA (n-C14:0CoA) <=> FADH2 + Trans-Tetradec-2-enoyl-CoA | cytosol | 1.3.3.6, 1.3.8.7, 1.3.8.8, 1.3.8.9, 1.3.99.-, 1.3.99.3 | k141_173_57 | -
CTECOAI6: 3-cis-2-trans-enoyl-CoA isomerase | Tetradecenoyl-CoA (n-C14:1CoA) <=> Trans-Tetradec-2-enoyl-CoA | cytosol | 5.3.3.8 | k141_84_20 | -
ECOAH6: 3-hydroxyacyl-CoA dehydratase (3-hydroxytetradecanoyl-CoA) | (S)-3-Hydroxytetradecanoyl-CoA <=> H2O + Trans-Tetradec-2-enoyl-CoA | cytosol | 4.2.1.17, 4.2.1.74 | k141_84_20 | -
ACOAD7f: Acyl-CoA dehydrogenase (hexadecanoyl-CoA) | FAD + Palmitoyl-CoA (n-C16:0CoA) <=> FADH2 + Trans-Hexadec-2-enoyl-CoA | cytosol | 1.3.3.6, 1.3.8.7, 1.3.8.8, 1.3.8.9, 1.3.99.-, 1.3.99.3 | k141_173_57 | -
CTECOAI7: 3-cis-2-trans-enoyl-CoA isomerase | Hexadecenoyl-CoA (n-C16:1CoA) <=> Trans-Hexadec-2-enoyl-CoA | cytosol | 5.3.3.8 | k141_84_20 | -
ECOAH7: 3-hydroxyacyl-CoA dehydratase (3-hydroxyhexadecanoyl-CoA) | (S)-3-Hydroxyhexadecanoyl-CoA <=> H2O + Trans-Hexadec-2-enoyl-CoA | cytosol | 4.2.1.17, 4.2.1.74 | k141_84_20 | -
ACOAD8f: Acyl-CoA dehydrogenase (octadecanoyl-CoA) | FAD + Stearoyl-CoA (n-C18:0CoA) <=> FADH2 + Trans-Octadec-2-enoyl-CoA | cytosol | - | k141_173_57 | -
CTECOAI8: 3-cis-2-trans-enoyl-CoA isomerase | Octadecenoyl-CoA (n-C18:1CoA) <=> Trans-Octadec-2-enoyl-CoA | cytosol | 5.3.3.8 | k141_84_20 | -
ECOAH8: 3-hydroxyacyl-CoA dehydratase (3-hydroxyoctadecanoyl-CoA) | (S)-3-Hydroxyoctadecanoyl-CoA <=> H2O + Trans-Octadec-2-enoyl-CoA | cytosol | 4.2.1.134, 4.2.1.17 | k141_84_20 | -
HACD1: 3-hydroxyacyl-CoA dehydrogenase (acetoacetyl-CoA) | Acetoacetyl-CoA + H+ + NADH <=> (S)-3-Hydroxybutanoyl-CoA + NAD+ | cytosol | 1.1.1.35 | k141_164_172 | -
ECOAH1: 3-hydroxyacyl-CoA dehydratase (3-hydroxybutanoyl-CoA) | (S)-3-Hydroxybutanoyl-CoA <=> Crotonoyl-CoA + H2O | cytosol | 4.2.1.150, 4.2.1.17, 4.2.1.55 | k141_84_20 | -
ACOAD1fr: Acyl-CoA dehydrogenase (butanoyl-CoA) | Crotonoyl-CoA + FADH2 => Butanoyl-CoA + FAD | cytosol | - | k141_173_57 or k141_173_58 or k141_173_59 | -
ACACT2r: Acetyl-CoA C-acyltransferase (butanoyl-CoA) (r) | Acetyl-CoA + Butanoyl-CoA <=> 3-Oxohexanoyl-CoA + CoA | cytosol | 2.3.1.16, 2.3.1.9 | - | -
ACOAD1f: Acyl-CoA dehydrogenase (butanoyl-CoA) | Butanoyl-CoA + FAD => Crotonoyl-CoA + FADH2 | cytosol | 1.3.3.6, 1.3.8.1, 1.3.8.7, 1.3.99.-, 1.3.99.3 | k141_173_57 | -
VCACT: Acetyl-CoA C-acyltransferase (3-oxovaleryl-CoA) | Acetyl-CoA + Propanoyl-CoA <=> 3-Ocopentanoyl-CoA + CoA | cytosol | - | - | -
HVCD: 3-hydroxyacyl-CoA dehydrogenase (3-hydroxyacyl-CoA dehydrogenase (3-oxovaleryl-CoA)) | 3-Ocopentanoyl-CoA + H+ + NADH <=> 3-Hydroxypentoyl-CoA + NAD+ | cytosol | - | - | -
VECOAH: 3-hydroxyacyl-CoA dehydratase (3-hydroxypentanoyl-CoA) | 3-Hydroxypentoyl-CoA <=> H2O + Pent-2-enoyl-CoA | cytosol | - | k141_84_20 | -
HACD8: 3-hydroxyacyl-CoA dehydrogenase (3-oxooctadecanoyl-CoA), peroxisomal | 3-Oxooctadecanoyl-CoA + H+ + NADH <=> (S)-3-Hydroxyoctadecanoyl-CoA + NAD+ | cytosol | 1.1.1.35 | - | -
HACD8i: 3-hydroxyacyl-CoA dehydrogenase (3-oxooctadecanoyl-CoA) | (S)-3-Hydroxyoctadecanoyl-CoA + NAD+ => 3-Oxooctadecanoyl-CoA + H+ + NADH | cytosol | 1.1.1.35 | k141_84_20 | -